BiGGr 562_50216, a genome-scale metabolic model of Escherichia coli (genome 562.50216): subsystems with one or two reactions
The model file names no subsystems; reactions are grouped by the subsystem or pathway that their identifiers have in BiGG, VMH, KEGG or MetaCyc, so a group may be only a fragment of its pathway.

Inorganic polyphosphates metabolism
1. inorganic diphosphatase (IDPh_1)
   water + diphosphate(3-) → hydron + 2 hydrogenphosphate  (cytosol)
   Genes: KMAFMOPC_01390 or KMAFMOPC_01606 or KMAFMOPC_04334

Vitamins & Cofactor Biosynthesis
1. malate dehydrogenase (MDHi2), EC 1.1.1.299, 1.1.1.37
   (S)-malate(2-) + NAD(1-) ⇌ hydron + NADH(2-) + oxaloacetate(2-)  (cytosol)
   Genes: KMAFMOPC_00923

Nicotinate and nicotinamide metabolism
1. NAD diphosphatase (NPH), EC 3.6.1.22, 3.6.1.9
   water + NAD(1-) → adenosine 5'-monophosphate(2-) + 2 hydron + NMN(-)  (cytosol)
   Genes: KMAFMOPC_00120 or KMAFMOPC_01691

Cell Wall/Membrane/Envelope Metabolism
1. UDP-N-acetylglucosamine 1-carboxyvinyltransferase (UAGCVT_1)
   phosphonatoenolpyruvate + UDP-N-acetyl-alpha-D-glucosamine(2-) → hydrogenphosphate + UDP-N-acetyl-3-O-(1-carboxylatovinyl)-alpha-D-glucosamine(3-)  (cytosol)
   Genes: KMAFMOPC_00969

Folate biosynthesis
1. 6-hydroxymethyl-dihydropterin pyrophosphokinase (HPPK_1)
   2-amino-6-(hydroxymethyl)-7,8-dihydropteridin-4-ol + ATP(4-) → (2-amino-4-hydroxy-7,8-dihydropteridin-6-yl)methyl diphosphate(3-) + adenosine 5'-monophosphate(2-) + hydron  (cytosol)
   Genes: KMAFMOPC_04039

Nucleotides and nucleic acids
1. uricase (URIC), EC 1.7.3.3
   2 water + dioxygen + 7H-purine-2,6,8-triol → 1-(5-hydroxy-2-oxo-2,3-dihydroimidazol-4-yl)urea + carbon dioxide + hydrogen peroxide  (cytosol)

Carbohydrate Metabolism
1. Phosphofructokinase (T6PK)
   ATP(4-) + D-tagatopyranose 1-phosphate(2-) → ADP(3-) + hydron + D-tagatofuranose 1,6-bisphosphate(4-)  (cytosol)
   Genes: KMAFMOPC_00199

Pyrimidine metabolism
1. aspartate carbamoyltransferase (ASPCT_1), EC 2.1.3.2
   L-aspartate(1-) + carbamoyl phosphate(2-) → N-carbamoyl-L-aspartate(2-) + hydron + hydrogenphosphate  (cytosol)
   Genes: (KMAFMOPC_04317 and KMAFMOPC_04316) or KMAFMOPC_04316

Amino Acid Metabolism
1. threonine synthase (THRS_2)
   water + O-phosphonato-L-homoserine(2-) → hydrogenphosphate + L-threonine zwitterion  (cytosol)
   Genes: KMAFMOPC_04171
2. histidinol-phosphatase (HISTP_1)
   water + L-histidinol phosphate(1-) → L-histidinol(1+) + hydrogenphosphate  (cytosol)
   Genes: KMAFMOPC_02067

Glycine, serine and threonine metabolism
1. betaine-aldehyde dehydrogenase (BETALDHx), EC 1.2.1.8
   betaine aldehyde + water + NAD(1-) → glycine betaine + 2 hydron + NADH(2-)  (cytosol)
   Genes: KMAFMOPC_03827

Alternate Carbon and Nitrogen source, Amines and Polyamines Metabolism
1. betaine-aldehyde dehydrogenase (BETALDHy), EC 1.2.1.8
   betaine aldehyde + water + NADP(3-) → glycine betaine + 2 hydron + NADPH(4-)  (cytosol)
   Genes: KMAFMOPC_03827

Galactose metabolism
1. a-galactosidase (melibiose) (DGGH), EC 3.2.1.20, 3.2.1.22
   water + melibiose → alpha-D-galactose + D-glucopyranose  (cytosol)
   Genes: KMAFMOPC_04446

Amino acids and related molecules
1. phosphoribosyl-AMP cyclohydrolase (PRAMPC_1), EC 3.5.4.19
   water + 1-(5-phosphonato-beta-D-ribosyl)-5'-AMP(4-) → 1-(5-phospho-beta-D-ribosyl)-5-[(5-phospho-beta-D-ribosylamino)methylideneamino]imidazole-4-carboxamide(4-)  (cytosol)
   Genes: KMAFMOPC_02063

ROS Detoxification
1. catalase (CAT), EC 1.11.1.21, 1.11.1.6
   2 hydrogen peroxide → 2 water + dioxygen  (cytosol)
   Genes: KMAFMOPC_02407 or KMAFMOPC_00173

Other Amino Acid Metabolism
1. choline dehydrogenase (CHOLD), EC 1.1.1, 1.1.1.1
   choline + NAD(1-) → betaine aldehyde + hydron + NADH(2-)  (cytosol)
   Genes: KMAFMOPC_03828

Carbohydrates and related molecules
1. gluconokinase (GNKr), EC 2.7.1.12
   ATP(4-) + D-gluconate → 6-phosphonatooxy-D-gluconate + ADP(3-) + hydron  (cytosol)
   Genes: KMAFMOPC_00722
2. tartronate semialdehyde reductase (HOXPRx), EC 1.1.1, 1.1.1.60
   2-hydroxy-3-oxopropanoate + hydron + NADH(2-) ⇌ D-glycerate + NAD(1-)  (cytosol)
   Genes: KMAFMOPC_03636 or KMAFMOPC_01035

Alternate Carbon
1. Trans-aconitate methyltransferase (ACONMT), EC 2.1.1.144
   trans-aconitate(3-) + (S)-S-adenosyl-L-methionine → (2E)-3-(methoxycarbonyl)pent-2-enedioate(2-) + S-adenosyl-L-homocysteine zwitterion  (cytosol)
   Genes: KMAFMOPC_02601
2. aconitate isomerase (spontaneous) (ACONIs), EC 5.3.3.7
   trans-aconitate(3-) ⇌ cis-aconitate(3-)  (cytosol)
   Genes: none (spontaneous)

Biomass and maintenance functions
1. ATP maintenance requirement (ATPM), EC 3.6.1.15, 3.6.1.3, 3.6.1.5
   ATP(4-) + water → ADP(3-) + hydron + hydrogenphosphate  (cytosol)

Benzoate degradation
1. 3-oxoadipyl-CoA thiolase (3OXCOAT), EC 2.3.1.16, 2.3.1.174
   coenzyme A(4-) + 3-oxoadipyl-CoA(5-) → acetyl-CoA(4-) + succinyl-CoA(5-)  (cytosol)
   Genes: KMAFMOPC_02724

Glutathione metabolism
1. glutathione peridoxase (GTHPi), EC 1.11.1.9
   2 glutathionate(1-) + hydrogen peroxide → glutathione disulfide(2-) + 2 water  (cytosol)
   Genes: KMAFMOPC_02429

Vitamin B6 metabolism
1. Pyridoxine:NADP+4-oxidoreductase (PYDXOR), EC 1.1.1.65
   NADP(3-) + pyridoxine → hydron + NADPH(4-) + pyridoxal  (cytosol)
   Genes: KMAFMOPC_02720